blankName (saracardoso/Metabolic_Models): Transport reactions (part 21 of 23)
Organism: Homo sapiens
4034 reactions and 586 genes.

3618. MAR06354
   deoxyinosine [extracellular] + Na+ [extracellular] -> deoxyinosine [cytosol] + Na+ [cytosol]
   Genes: SLC28A2 or SLC28A3
   Evidence: PMID 12856181, 10772724
   MetaNetX MNXR106296 Closed in the default model.

3619. MAR06369
   deoxyinosine [cytosol] -> deoxyinosine [extracellular]
   Genes: SLC29A1 or SLC29A2
   Evidence: PMID 12838422, 12006583, 14747464, 16595656, 17187757, 17279066, 7479738
   MetaNetX MNXR97466 Closed in the default model.

3620. MAR06365
   deoxyinosine [extracellular] + 2 Na+ [extracellular] -> deoxyinosine [cytosol] + 2 Na+ [cytosol]
   Genes: SLC28A3
   Evidence: PMID 12856181 Closed in the default model.

3621. MAR06991
   nitrite [cytosol] <-> nitrite [extracellular]
   Rhea 28986, 28983

3622. Nitrite Dioxide Transport, Assumed Diffusion (MAR12088)
   H+ [extracellular] + nitrite [extracellular] -> H+ [cytosol] + nitrite [cytosol]
   Rhea 28982, 28979; MetaNetX MNXR101984 Closed in the default model.

3623. MAR07629, EC 3.6.3.8
   ATP [cytosol] + 2 Ca2+ [cytosol] + H2O [cytosol] -> ADP [cytosol] + 2 Ca2+ [extracellular] + H+ [cytosol] + Pi [cytosol]
   Genes: ATP2C1 or ATP2B4 or ATP2C2 or ATP2B3 or ATP2B1 or ATP2A3 or ATP2B2 or ATP2A2 or ATP2A1
   MetaNetX MNXR96438 Closed in the default model.

3624. Na+/Ca2+-NH4+ Antiport (MAR01529)
   Ca2+ [extracellular] + 4 Na+ [cytosol] + NH4+ [extracellular] <-> Ca2+ [cytosol] + 4 Na+ [extracellular] + NH4+ [cytosol]
   Genes: SLC24A1 or SLC24A2
   Evidence: PMID 10484410, 10662833, 11294880, 12379639, 14770312, 9478004
   MetaNetX MNXR101921

3625. MAR07630
   Ca2+ [cytosol] + 3 Na+ [extracellular] -> Ca2+ [extracellular] + 3 Na+ [cytosol]
   Genes: SLC8A3 or SLC8A2 or SLC8A1
   MetaNetX MNXR96461 Closed in the default model.

3626. Calcium (Ca+2) Transport via Diffusion (Extracellular to Cytosol) (MAR11311)
   Ca2+ [extracellular] -> Ca2+ [cytosol]
   Evidence: PMID 21749716
   MetaNetX MNXR96436 Closed in the default model.

3627. MAR07631
   Ca2+ [cytosol] + K+ [cytosol] + 4 Na+ [extracellular] -> Ca2+ [extracellular] + K+ [extracellular] + 4 Na+ [cytosol]
   Genes: SLC24A1 or SLC24A4 or SLC24A2 or SLC24A3 or SLC24A5
   MetaNetX MNXR101920 Closed in the default model.

3628. MAR07632
   Ca2+ [cytosol] + 4 Na+ [extracellular] + NH3 [cytosol] -> Ca2+ [extracellular] + 4 Na+ [cytosol] + NH3 [extracellular]
   Genes: SLC24A1 or SLC24A2
   MetaNetX MNXR101921

3629. Ca ATPase (MAR00119), EC 3.6.3.6
   ATP [cytosol] + Ca2+ [cytosol] + H2O [cytosol] -> ADP [cytosol] + Ca2+ [extracellular] + H+ [extracellular] + Pi [cytosol]
   Genes: ATP2B4 or ATP2B3 or ATP2B1 or ATP2B2
   Evidence: PMID 7876199, 8396145
   MetaNetX MNXR96438 Closed in the default model.

3630. Transport of Homocarnosine (MAR10371)
   Ca2+ [cytosol] + H+ [extracellular] + homocarnosine [cytosol] -> Ca2+ [extracellular] + H+ [cytosol] + homocarnosine [extracellular]
   Evidence: PMID 24514908 Closed in the default model.

3631. MAR07639
   D-aspartate [extracellular] + H+ [extracellular] + K+ [cytosol] + 3 Na+ [extracellular] -> D-aspartate [cytosol] + H+ [cytosol] + K+ [extracellular] + 3 Na+ [cytosol]
   Genes: SLC1A3 or SLC1A6 or SLC1A1 or SLC1A2 or SLC1A7
   MetaNetX MNXR96082 Closed in the default model.

3632. MAR07640
   D-aspartate [cytosol] <-> D-aspartate [peroxisome]
   MetaNetX MNXR96081

3633. D-Aspartate Transport, Extracellular (MAR07809)
   D-aspartate [cytosol] <-> D-aspartate [extracellular]
   MetaNetX MNXR96081

3634. MAR07650
   ATP [cytosol] + estradiol-17beta 3-glucuronide [cytosol] + H2O [cytosol] -> ADP [cytosol] + estradiol-17beta 3-glucuronide [extracellular] + H+ [cytosol] + Pi [cytosol]
   Genes: ABCC4
   MetaNetX MNXR97953

3635. MAR07651
   estradiol-17beta 3-glucuronide [extracellular] + HCO3- [cytosol] -> estradiol-17beta 3-glucuronide [cytosol] + HCO3- [extracellular]
   Genes: SLCO1A2 or SLCO4A1 or SLCO1B3 or SLCO1B1 or SLCO1C1
   MetaNetX MNXR97952 Closed in the default model.

3636. MAR07649
   estradiol-17beta 3-glucuronide [cytosol] <-> estradiol-17beta 3-glucuronide [endoplasmic reticulum]
   Genes: SLCO1A2 or SLCO4A1 or SLCO1B3 or SLCO1B1 or SLCO1C1
   MetaNetX MNXR97954

3637. 17Beta-Estradiol 3-Glucosiduronic Acid Transport by ABCa8 (MAR09879)
   ATP [cytosol] + estradiol-17beta 3-glucuronide [extracellular] + H2O [cytosol] -> ADP [cytosol] + estradiol-17beta 3-glucuronide [cytosol] + H+ [cytosol] + Pi [cytosol]
   Genes: ABCA8 Closed in the default model.

3638. MAR07666
   biotin [extracellular] + H+ [extracellular] -> biotin [cytosol] + H+ [cytosol]
   Genes: SLC16A1
   MetaNetX MNXR96334 Closed in the default model.

3639. MAR07665
   biotin [cytosol] -> biotin [nucleus]
   Rhea 28461, 28458; MetaNetX MNXR96333 Closed in the default model.

3640. Release of Biotin Across the Basolatral Membrane (MAR06870)
   biotin [cytosol] -> biotin [extracellular]
   Evidence: PMID 1953660, 21749321
   Rhea 28459, 28458; MetaNetX MNXR96333 Closed in the default model.

3641. MAR07667
   ATP [cytosol] + biotin [extracellular] + H2O [cytosol] + 2 Na+ [extracellular] -> ADP [cytosol] + biotin [cytosol] + H+ [cytosol] + 2 Na+ [cytosol] + Pi [cytosol]
   Genes: SLC5A6
   MetaNetX MNXR96336 Closed in the default model.

3642. MAR09609
   biotin [extracellular] + 2 Na+ [extracellular] -> biotin [cytosol] + 2 Na+ [cytosol]
   Genes: SLC5A6 Closed in the default model.

3643. Biotin Transport via Sodium Symport (MAR00094)
   ATP [cytosol] + biotin [extracellular] + H2O [cytosol] + Na+ [extracellular] -> ADP [cytosol] + biotin [cytosol] + H+ [cytosol] + Na+ [cytosol] + Pi [cytosol]
   Genes: SLC5A6
   Evidence: PMID 10329687, 10334869, 12646417, 15561972, 9516450
   MetaNetX MNXR96336

3644. Biotin Uptake (Antiport) (MAR00095)
   biotin [extracellular] + H+ [cytosol] -> biotin [cytosol] + H+ [extracellular]
   Genes: SLC19A3
   Evidence: PMID 14770311, 15623830
   MetaNetX MNXR96337 Closed in the default model.

3645. MAR08015
   vitamin D3 [cytosol] -> vitamin D3 [extracellular]
   MetaNetX MNXR105203

3646. MAR08076
   2 HCO3- [cytosol] + Na+ [cytosol] -> 2 HCO3- [extracellular] + Na+ [extracellular]
   Genes: SLC4A7 or SLC4A4 or SLC4A9 or SLC4A5
   MetaNetX MNXR94798 Closed in the default model.

3647. MAR08077
   3 HCO3- [cytosol] + Na+ [cytosol] -> 3 HCO3- [extracellular] + Na+ [extracellular]
   Genes: SLC4A7 or SLC4A4 or SLC4A9 or SLC4A5
   MetaNetX MNXR94894 Closed in the default model.

3648. MAR08364
   acetone [extracellular] + H+ [extracellular] -> acetone [cytosol] + H+ [cytosol]
   Genes: SLC16A7 or SLC16A3 or SLC16A1
   MetaNetX MNXR95230 Closed in the default model.

3649. MAR08365
   acetone [cytosol] + H+ [inner mitochondria] -> acetone [mitochondria] + H+ [mitochondria]
   Genes: SLC16A1
   MetaNetX MNXR95230 Closed in the default model.

3650. Free Diffusion (MAR02222)
   acetone [mitochondria] -> acetone [extracellular]
   Evidence: PMID 4358819

3651. MAR08635
   bilirubin [extracellular] + HCO3- [cytosol] -> bilirubin [cytosol] + HCO3- [extracellular]
   Genes: SLCO1B1
   MetaNetX MNXR96261 Closed in the default model.

3652. MAR08922
   2 ATP [cytosol] + 2 H2O [cytosol] + 3 L-metanephrine [cytosol] -> 2 ADP [cytosol] + 2 H+ [cytosol] + 3 L-metanephrine [extracellular] + 2 Pi [cytosol]
   MetaNetX MNXR101465

3653. Transport of Metanephrine (MAR10480)
   L-metanephrine [extracellular] -> L-metanephrine [cytosol]
   Evidence: PMID 24870542 Closed in the default model.

3654. Metanephrine Secretion via Secretory Vesicle (ATP Driven) (MAR01518), EC 1.1.1.37
   ATP [cytosol] + H2O [cytosol] + L-metanephrine [cytosol] -> ADP [cytosol] + H+ [cytosol] + L-metanephrine [extracellular] + Pi [cytosol]
   MetaNetX MNXR101465 Closed in the default model.

3655. MAR08923
   ATP [cytosol] + H2O [cytosol] + phylloquinone [extracellular] -> ADP [cytosol] + H+ [cytosol] + phylloquinone [cytosol] + Pi [cytosol]
   MetaNetX MNXR102652 Closed in the default model.

3656. Transport of Vitamin K into Lymph (MAR07659)
   phylloquinone [cytosol] -> phylloquinone [extracellular]
   Evidence: PMID 18841274
   MetaNetX MNXR105205 Closed in the default model.

3657. MAR08929
   D-proline [extracellular] + H+ [extracellular] -> D-proline [cytosol] + H+ [cytosol]
   Genes: SLC36A1
   MetaNetX MNXR103188 Closed in the default model.

3658. D-Proline Transport, Extracellular (MAR08988)
   D-proline [cytosol] -> D-proline [extracellular]
   MetaNetX MNXR103209 Closed in the default model.

3659. MAR08932
   HCO3- [cytosol] + prostaglandin D2 [extracellular] -> HCO3- [extracellular] + prostaglandin D2 [cytosol]
   Genes: SLCO2A1
   MetaNetX MNXR103198 Closed in the default model.

3660. MAR09178
   etiocholanolone [cytosol] <-> etiocholanolone [extracellular]

3661. MAR09180
   D-ornithine [cytosol] -> D-ornithine [extracellular] Closed in the default model.

3662. Transport of Ornithine, Extracellular Space (MAR11844)
   D-ornithine [cytosol] + H+ [extracellular] <-> D-ornithine [extracellular] + H+ [cytosol]
   Evidence: PMID 12807890

3663. MAR09195
   creatinine [cytosol] <-> creatinine [extracellular]
   Genes: SLC22A2

3664. MAR09619
   creatinine [extracellular] + H+ [extracellular] -> creatinine [cytosol] + H+ [cytosol]
   Genes: SLC47A1 or SLC47A2 Closed in the default model.

3665. MAR09649
   coproporphyrin I [cytosol] <-> coproporphyrin I [extracellular]

3666. Transport by OATP1B Carriers into Extracellular Space (MAR11797)
   coproporphyrin I [extracellular] + HCO3- [cytosol] -> coproporphyrin I [cytosol] + HCO3- [extracellular]
   Genes: SLCO1B3 or SLCO1B1
   Evidence: PMID 26383540 Closed in the default model.

3667. Transport by Atb Binding Cassette Transporter ABCc2 into Extracellular Space (MAR11776), EC 3.6.3.44
   ATP [cytosol] + coproporphyrin I [cytosol] + H2O [cytosol] -> ADP [cytosol] + coproporphyrin I [extracellular] + H+ [cytosol] + Pi [cytosol]
   Genes: ABCC2
   Evidence: PMID 19656454 Closed in the default model.

3668. MAR09650
   coproporphyrin III [cytosol] <-> coproporphyrin III [extracellular]

3669. Transport by OATP1B Carriers into Extracellular Space (MAR11798), EC 3.6.3.44
   coproporphyrin III [extracellular] + HCO3- [cytosol] -> coproporphyrin III [cytosol] + HCO3- [extracellular]
   Genes: SLCO1B3 or SLCO1B1 or SLCO2B1
   Evidence: PMID 26383540 Closed in the default model.

3670. Transport by Atb Binding Cassette Transporter ABCc2 into Extracellular Space (MAR11799)
   ATP [cytosol] + coproporphyrin III [cytosol] + H2O [cytosol] -> ADP [cytosol] + coproporphyrin III [extracellular] + H+ [cytosol] + Pi [cytosol]
   Genes: ABCC2 or ABCB6
   Evidence: PMID 19656454, 25573285 Closed in the default model.

3671. MAR02116
   vitamin D3 [cytosol] + H+ [inner mitochondria] -> H+ [mitochondria] + vitamin D3 [mitochondria]
   Genes: FOSL1 Closed in the default model.

3672. Vitamin D3 Transport from Mitochondria (MAR01822)
   vitamin D3 [mitochondria] -> vitamin D3 [cytosol]
   MetaNetX MNXR105203 Closed in the default model.

3673. Vitamin D3 Transport in Mitochondria (MAR01823)
   vitamin D3 [cytosol] -> vitamin D3 [mitochondria]
   MetaNetX MNXR105203 Closed in the default model.

3674. MAR02127
   calcitriol [cytosol] <-> calcitriol [mitochondria]

3675. MAR02141, EC 1.14.13.126
   calcitriol + H+ + NADPH + O2 -> calcitetrol + H2O + NADP+  (mitochondria)
   Genes: CYP24A1
   KEGG R09515

3676. MAR04743
   5-aminolevulinate [cytosol] -> 5-aminolevulinate [mitochondria]
   Rhea 64819, 64816; MetaNetX MNXR95062 Closed in the default model.

3677. MAR06332
   ATP [mitochondria] + dADP [cytosol] -> ATP [cytosol] + dADP [mitochondria]
   Genes: SLC25A19
   Evidence: PMID 14598172
   MetaNetX MNXR97631

3678. MAR07804
   dADP [mitochondria] + dCDP [cytosol] <-> dADP [cytosol] + dCDP [mitochondria]
   Genes: SLC25A19
   MetaNetX MNXR97628

3679. MAR06335
   ADP [mitochondria] + dADP [cytosol] -> ADP [cytosol] + dADP [mitochondria]
   Genes: SLC25A19
   Evidence: PMID 14598172
   MetaNetX MNXR97630

3680. MAR07806
   dADP [mitochondria] + dGDP [cytosol] <-> dADP [cytosol] + dGDP [mitochondria]
   Genes: SLC25A19
   MetaNetX MNXR97629

3681. MAR07812
   dADP [cytosol] + dUDP [mitochondria] <-> dADP [mitochondria] + dUDP [cytosol]
   Genes: SLC25A19
   MetaNetX MNXR97634

3682. MAR07820
   dADP [cytosol] + dTDP [mitochondria] <-> dADP [mitochondria] + dTDP [cytosol]
   Genes: SLC25A19
   MetaNetX MNXR97642

3683. MAR07831
   dADP [mitochondria] + dUTP [cytosol] -> dADP [cytosol] + dUTP [mitochondria]
   Genes: SLC25A19
   MetaNetX MNXR97653

3684. MAR07838
   dADP [mitochondria] + dTTP [cytosol] -> dADP [cytosol] + dTTP [mitochondria]
   Genes: SLC25A19
   MetaNetX MNXR97662

3685. MAR07844
   dADP [mitochondria] + dCTP [cytosol] -> dADP [cytosol] + dCTP [mitochondria]
   Genes: SLC25A19
   MetaNetX MNXR97667

3686. MAR07847
   dADP [mitochondria] + dGTP [cytosol] -> dADP [cytosol] + dGTP [mitochondria]
   Genes: SLC25A19
   MetaNetX MNXR97672

3687. MAR07854
   dADP [mitochondria] + dATP [cytosol] -> dADP [cytosol] + dATP [mitochondria]
   Genes: SLC25A19
   MetaNetX MNXR97175

3688. MAR07808
   dTDP [cytosol] + dUDP [mitochondria] <-> dTDP [mitochondria] + dUDP [cytosol]
   Genes: SLC25A19
   MetaNetX MNXR97632

3689. MAR07818
   dGDP [cytosol] + dTDP [mitochondria] <-> dGDP [mitochondria] + dTDP [cytosol]
   Genes: SLC25A19
   MetaNetX MNXR97641

3690. MAR07810
   dGDP [cytosol] + dUDP [mitochondria] <-> dGDP [mitochondria] + dUDP [cytosol]
   Genes: SLC25A19
   MetaNetX MNXR97633

3691. MAR07824
   dCDP [mitochondria] + dGDP [cytosol] <-> dCDP [cytosol] + dGDP [mitochondria]
   Genes: SLC25A19
   MetaNetX MNXR97644

3692. MAR07814
   dCDP [cytosol] + dUDP [mitochondria] <-> dCDP [mitochondria] + dUDP [cytosol]
   Genes: SLC25A19
   MetaNetX MNXR97635

3693. MAR07822
   dCDP [cytosol] + dTDP [mitochondria] <-> dCDP [mitochondria] + dTDP [cytosol]
   Genes: SLC25A19
   MetaNetX MNXR97643

3694. MAR07830
   dATP [cytosol] + dCDP [mitochondria] -> dATP [mitochondria] + dCDP [cytosol]
   Genes: SLC25A19
   MetaNetX MNXR97652

3695. MAR07825
   ADP [mitochondria] + dCDP [cytosol] -> ADP [cytosol] + dCDP [mitochondria]
   Genes: SLC25A19
   MetaNetX MNXR97646

3696. MAR07832
   dCDP [mitochondria] + dUTP [cytosol] -> dCDP [cytosol] + dUTP [mitochondria]
   Genes: SLC25A19
   MetaNetX MNXR97654

3697. MAR07826
   ATP [mitochondria] + dCDP [cytosol] -> ATP [cytosol] + dCDP [mitochondria]
   Genes: SLC25A19
   MetaNetX MNXR97647

3698. MAR07840
   dCDP [mitochondria] + dTTP [cytosol] -> dCDP [cytosol] + dTTP [mitochondria]
   Genes: SLC25A19
   MetaNetX MNXR97664

3699. MAR07841
   dCDP [mitochondria] + dCTP [cytosol] -> dCDP [cytosol] + dCTP [mitochondria]
   Genes: SLC25A19
   MetaNetX MNXR97204

3700. MAR07852
   dCDP [mitochondria] + dGTP [cytosol] -> dCDP [cytosol] + dGTP [mitochondria]
   Genes: SLC25A19
   MetaNetX MNXR97676

3701. MAR07815
   ATP [mitochondria] + dTDP [cytosol] -> ATP [cytosol] + dTDP [mitochondria]
   Genes: SLC25A19
   MetaNetX MNXR97639

3702. MAR07827
   dTDP [mitochondria] + dUTP [cytosol] -> dTDP [cytosol] + dUTP [mitochondria]
   Genes: SLC25A19
   MetaNetX MNXR97649

3703. MAR07816
   ADP [mitochondria] + dTDP [cytosol] -> ADP [cytosol] + dTDP [mitochondria]
   Genes: SLC25A19
   MetaNetX MNXR97640

3704. MAR07836
   dTDP [mitochondria] + dTTP [cytosol] -> dTDP [cytosol] + dTTP [mitochondria]
   Genes: SLC25A19
   MetaNetX MNXR97660

3705. MAR07856
   dTDP [cytosol] -> dTDP [nucleus]
   MetaNetX MNXR97803 Closed in the default model.

3706. MAR07848
   dATP [cytosol] + dTDP [mitochondria] -> dATP [mitochondria] + dTDP [cytosol]
   Genes: SLC25A19
   MetaNetX MNXR97673

3707. MAR07850
   dGTP [cytosol] + dTDP [mitochondria] -> dGTP [mitochondria] + dTDP [cytosol]
   Genes: SLC25A19
   MetaNetX MNXR97675

3708. MAR06334
   ATP [mitochondria] + dUDP [cytosol] -> ATP [cytosol] + dUDP [mitochondria]
   Genes: SLC25A19
   Evidence: PMID 14598172
   MetaNetX MNXR97637

3709. MAR07828
   dUDP [mitochondria] + dUTP [cytosol] -> dUDP [cytosol] + dUTP [mitochondria]
   Genes: SLC25A19
   MetaNetX MNXR97650

3710. MAR06337
   ADP [mitochondria] + dUDP [cytosol] -> ADP [cytosol] + dUDP [mitochondria]
   Genes: SLC25A19
   Evidence: PMID 14598172
   MetaNetX MNXR97636

3711. MAR07835
   dTTP [cytosol] + dUDP [mitochondria] -> dTTP [mitochondria] + dUDP [cytosol]
   Genes: SLC25A19
   MetaNetX MNXR97659

3712. MAR07858
   dUDP [cytosol] -> dUDP [nucleus]
   MetaNetX MNXR97812 Closed in the default model.

3713. MAR07839
   dATP [cytosol] + dUDP [mitochondria] -> dATP [mitochondria] + dUDP [cytosol]
   Genes: SLC25A19
   MetaNetX MNXR97663

3714. MAR07842
   dCTP [cytosol] + dUDP [mitochondria] -> dCTP [mitochondria] + dUDP [cytosol]
   Genes: SLC25A19
   MetaNetX MNXR97665

3715. MAR07849
   dGTP [cytosol] + dUDP [mitochondria] -> dGTP [mitochondria] + dUDP [cytosol]
   Genes: SLC25A19
   MetaNetX MNXR97674

3716. MAR07829
   dGDP [mitochondria] + dUTP [cytosol] -> dGDP [cytosol] + dUTP [mitochondria]
   Genes: SLC25A19
   MetaNetX MNXR97651

3717. MAR06333
   ATP [mitochondria] + dGDP [cytosol] -> ATP [cytosol] + dGDP [mitochondria]
   Genes: SLC25A19
   Evidence: PMID 14598172
   MetaNetX MNXR97648

3718. MAR07837
   dGDP [mitochondria] + dTTP [cytosol] -> dGDP [cytosol] + dTTP [mitochondria]
   Genes: SLC25A19
   MetaNetX MNXR97661

3719. MAR06336
   ADP [mitochondria] + dGDP [cytosol] -> ADP [cytosol] + dGDP [mitochondria]
   Genes: SLC25A19
   Evidence: PMID 14598172
   MetaNetX MNXR106294

3720. MAR07843
   dCTP [cytosol] + dGDP [mitochondria] -> dCTP [mitochondria] + dGDP [cytosol]
   Genes: SLC25A19
   MetaNetX MNXR97666

3721. MAR07851
   dGDP [mitochondria] + dGTP [cytosol] -> dGDP [cytosol] + dGTP [mitochondria]
   Genes: SLC25A19
   MetaNetX MNXR97327

3722. MAR07853
   dATP [cytosol] + dGDP [mitochondria] -> dATP [mitochondria] + dGDP [cytosol]
   Genes: SLC25A19
   MetaNetX MNXR97677

3723. MAR09179
   D-ornithine [cytosol] -> D-ornithine [peroxisome] Closed in the default model.

3724. Transport of Ornithine, Peroxisomal (MAR11843)
   D-ornithine [peroxisome] + H+ [cytosol] <-> D-ornithine [cytosol] + H+ [peroxisome]
   Evidence: PMID 12807890

3725. MAR05424
   N-acetylneuraminate [cytosol] <-> N-acetylneuraminate [nucleus]
   Rhea 28994, 28991; MetaNetX MNXR95292

3726. MAR08828
   PI pool [cytosol] -> PI pool [nucleus]
   MetaNetX MNXR102336 Closed in the default model.

3727. MAR08894
   GMP [cytosol] -> GMP [nucleus]
   MetaNetX MNXR100386 Closed in the default model.

3728. MAR07196
   H+ [cytosol] + N-acetylneuraminate [cytosol] <-> H+ [lysosome] + N-acetylneuraminate [lysosome]
   Genes: SLC17A5
   Rhea 28990, 28987; MetaNetX MNXR95291

3729. MAR07727
   GMP [cytosol] -> GMP [lysosome] Closed in the default model.

3730. MAR07331
   GMP [cytosol] <-> GMP [Golgi apparatus]
   MetaNetX MNXR100386

3731. MAR07733
   GDP-L-fucose [cytosol] + GMP [Golgi apparatus] <-> GDP-L-fucose [Golgi apparatus] + GMP [cytosol]
   Genes: SLC35C1
   MetaNetX MNXR100089

3732. MAR00467
   PI pool [cytosol] -> PI pool [endoplasmic reticulum] Closed in the default model.

3733. MAR01672
   7alpha-hydroxycholest-4-en-3-one [cytosol] <-> 7alpha-hydroxycholest-4-en-3-one [endoplasmic reticulum]
   Evidence: PMID 12543708
   MetaNetX MNXR105234

3734. Active Transport (MAR02297)
   7alpha-hydroxycholest-4-en-3-one [endoplasmic reticulum] + ATP [endoplasmic reticulum] + H2O [endoplasmic reticulum] -> 7alpha-hydroxycholest-4-en-3-one [cytosol] + ADP [endoplasmic reticulum] + H+ [endoplasmic reticulum] + Pi [endoplasmic reticulum]
   Evidence: PMID 12543708
   MetaNetX MNXR105427 Closed in the default model.

3735. Transport of 7Alpha-Hydroxycholest-4-En-3-One, Active Transport (MAR11383)
   7alpha-hydroxycholest-4-en-3-one [cytosol] + ATP [cytosol] + H2O [cytosol] -> ADP [cytosol] + H+ [cytosol] + Pi [cytosol] + 7alpha-hydroxycholest-4-en-3-one [extracellular]
   Genes: ABCB11 or ABCC3 or ABCC11
   Evidence: PMID 19498215 Closed in the default model.

3736. Transport of 7Alpha-Hydroxycholest-4-En-3-One, Sodium Symport (MAR11384)
   7alpha-hydroxycholest-4-en-3-one [cytosol] + Na+ [cytosol] <-> Na+ [extracellular] + 7alpha-hydroxycholest-4-en-3-one [extracellular]
   Genes: SLC10A1
   Evidence: PMID 19498215

3737. MAR05203
   apoB100 [cytosol] -> apoB100 [endoplasmic reticulum]
   Evidence: PMID 12006608 Closed in the default model.

3738. MAR05211
   apoE [cytosol] -> apoE [endoplasmic reticulum]
   Evidence: PMID 12006608 Closed in the default model.

3739. MAR09177
   etiocholanolone [cytosol] <-> etiocholanolone [endoplasmic reticulum]

3740. Transport of 3Alpha-Hydroxy-5Beta-Androstan-17-One, Endoplasmatic Reticulum (MAR11853)
   ATP [cytosol] + etiocholanolone [endoplasmic reticulum] + H2O [cytosol] -> ADP [cytosol] + etiocholanolone [cytosol] + H+ [cytosol] + Pi [cytosol]
   Evidence: PMID 15290871 Closed in the default model.

3741. Transport of 3Alpha-Hydroxy-5Beta-Androstan-17-One, Extracellular (MAR11759)
   ATP [cytosol] + etiocholanolone [cytosol] + H2O [cytosol] -> ADP [cytosol] + etiocholanolone [extracellular] + H+ [cytosol] + Pi [cytosol]
   Genes: ABCB1
   Evidence: PMID 15290871 Closed in the default model.

3742. Transport of Pristanoyl Coenzyme A, Peroxisomal (MAR01647)
   Pristanoyl Coenzyme A [peroxisome] <-> Pristanoyl Coenzyme A [cytosol]
   MetaNetX MNXR103184

3743. Transport of Pristanoylcoa from Cytosol to Peroxisomes. (MAR06775)
   ATP [cytosol] + H2O [cytosol] + Pristanoyl Coenzyme A [cytosol] -> ADP [cytosol] + H+ [cytosol] + Pi [cytosol] + Pristanoyl Coenzyme A [peroxisome]
   Genes: ABCD3
   Evidence: PMID 11356164
   MetaNetX MNXR103183 Closed in the default model.

3744. Phosphatidylserine Flippase (MAR01661)
   ATP [cytosol] + H2O [cytosol] + PS-LD pool [extracellular] -> ADP [cytosol] + H+ [cytosol] + Pi [cytosol] + PS-LD pool [cytosol]
   Genes: ATP8A1 or ATP10A
   Evidence: PMID 10198212, 10856717, 11353404
   MetaNetX MNXR103247 Closed in the default model.

3745. Phosphatidylserine Flippase (MAR01664)
   ATP [cytosol] + H2O [cytosol] + PS-LD pool [cytosol] -> ADP [cytosol] + H+ [cytosol] + Pi [cytosol] + PS-LD pool [mitochondria]
   Genes: ATP8A1 or ATP10A
   Evidence: PMID 10198212, 10856717, 11353404
   MetaNetX MNXR103249 Closed in the default model.

3746. Transport of Phosphatidylserine (MAR01669), EC 2.7.8.8
   PS-LD pool [extracellular] <-> PS-LD pool [cytosol]
   MetaNetX MNXR103316

3747. Phosphatidylserine Transport by ABCa1 (MAR09901)
   ATP [cytosol] + H2O [cytosol] + PS-LD pool [cytosol] -> ADP [cytosol] + H+ [cytosol] + Pi [cytosol] + PS-LD pool [extracellular]
   Genes: ABCA1 Closed in the default model.

3748. Cholesterol Ester Transporter (MAR01827)
   cholesterol-ester pool [extracellular] <-> cholesterol-ester pool [cytosol]
   Evidence: PMID 12840657
   MetaNetX MNXR105236

3749. Transport of Cholesterol Ester (MAR07742)
   cholesterol-ester pool [cytosol] -> cholesterol-ester pool [extracellular] Closed in the default model.

3750. Free Diffusion (MAR02225)
   HCO3- [cytosol] <-> HCO3- [mitochondria]
   Evidence: PMID 911815
   Rhea 28698, 28695; MetaNetX MNXR100484

3751. Release of B12 by SIMPle Diffusion (MAR06873)
   cobamide-coenzyme [cytosol] -> cobamide-coenzyme [extracellular]
   MetaNetX MNXR96480 Closed in the default model.

3752. Transport of Adenosylcobalamin into the Intestine (MAR06884)
   cobamide-coenzyme [extracellular] -> cobamide-coenzyme [cytosol]
   Genes: CUBN and CBLIF and AMN
   Evidence: PMID 19832808 Closed in the default model.

3753. Transport of Glycylproline by the Apical Pept1 Amino Acid Transporters (MAR06913)
   H+ [extracellular] + Glycylproline [extracellular] -> H+ [cytosol] + Glycylproline [cytosol]
   Genes: SLC15A1
   Evidence: PMID 7858848, 14965252, 14977407, 10330047
   MetaNetX MNXR100359 Closed in the default model.

3754. Transport of Glycylproline (MAR10486)
   Glycylproline [cytosol] <-> Glycylproline [extracellular]
   Evidence: PMID 24870542

3755. Transport of Leucylleucine by the Apical Pept1 Amino Acid Transporters (MAR07150)
   H+ [extracellular] + Leucylleucine [extracellular] -> H+ [cytosol] + Leucylleucine [cytosol]
   Genes: SLC15A1
   Evidence: PMID 7858848, 14965252, 14977407, 10330047
   MetaNetX MNXR101051 Closed in the default model.

3756. Transport of Leucylleucine, Reversible (MAR10485)
   Leucylleucine [cytosol] <-> Leucylleucine [extracellular]
   Evidence: PMID 24870542

3757. Transport of Prolylglycine by the Apical Pept1 Amino Acid Transporters (MAR07192)
   H+ [extracellular] + L-Prolinylglycine [extracellular] -> H+ [cytosol] + L-Prolinylglycine [cytosol]
   Genes: SLC15A1
   Evidence: PMID 7858848, 14965252, 14977407, 10330047
   MetaNetX MNXR103189 Closed in the default model.

3758. Transport of Prolylglycine (MAR10487)
   L-Prolinylglycine [cytosol] <-> L-Prolinylglycine [extracellular]
   Evidence: PMID 24870542

3759. Vitamin Transport by ABCa4 (MAR09903)
   ATP [cytosol] + H2O [cytosol] + retinal [extracellular] -> ADP [cytosol] + H+ [cytosol] + Pi [cytosol] + retinal [cytosol]
   Genes: ABCA4 Closed in the default model.

3760. Transport of Retinal (MAR10483)
   retinal [cytosol] <-> retinal [extracellular]
   Evidence: PMID 24870542

3761. Transport of O-Propanoylcarnitine (MAR09913)
   Na+ [cytosol] + O-propanoylcarnitine [cytosol] -> Na+ [extracellular] + O-propanoylcarnitine [extracellular]
   Genes: SLC22A5

3762. Transport of O-Propanoylcarnitine (MAR11275)
   O-propanoylcarnitine [extracellular] -> O-propanoylcarnitine [cytosol] Closed in the default model.

3763. Transport of O-Propanoylcarnitine, Sodium Symport (MAR10367)
   O-propanoylcarnitine [cytosol] -> O-propanoylcarnitine [extracellular] Closed in the default model.

3764. Transport of 6Z,9Z-Octadecadienoylcarnitine (MAR09914)
   (6Z,9Z)-octadecadienoylcarnitine [cytosol] + Na+ [cytosol] -> Na+ [extracellular] + (6Z,9Z)-octadecadienoylcarnitine [extracellular]
   Genes: SLC22A5

3765. Transport of 6Z,9Z-Octadecadienoylcarnitine (MAR11272)
   (6Z,9Z)-octadecadienoylcarnitine [extracellular] <-> (6Z,9Z)-octadecadienoylcarnitine [cytosol]

3766. Transport of L-Oleoylcarnitine (MAR09915)
   Na+ [cytosol] + octadecenoylcarnitine(5) [cytosol] -> Na+ [extracellular] + octadecenoylcarnitine(5) [extracellular]
   Genes: SLC22A5

3767. Transport of L-Oleoylcarnitine (MAR11274)
   octadecenoylcarnitine(5) [extracellular] <-> octadecenoylcarnitine(5) [cytosol]

3768. Transport of O-Octadecanoyl-R-Carnitine (MAR09916)
   Na+ [cytosol] + stearoylcarnitine [cytosol] -> Na+ [extracellular] + stearoylcarnitine [extracellular]
   Genes: SLC22A5

3769. Transport of O-Octadecanoyl-R-Carnitine (MAR11277)
   stearoylcarnitine [extracellular] <-> stearoylcarnitine [cytosol]

3770. Transport of Palmitoleoyl-Carnitine (MAR09918)
   Na+ [cytosol] + palmitoleoyl-carnitine [cytosol] -> Na+ [extracellular] + palmitoleoyl-carnitine [extracellular]
   Genes: SLC22A5

3771. Transport of Palmitoleoyl-Carnitine (MAR11270)
   palmitoleoyl-carnitine [extracellular] <-> palmitoleoyl-carnitine [cytosol]

3772. Transport of Elaidic Carnitine, Sodium Symport (MAR09957), EC 3.1.1.4
   (9E)-octadecenoylcarnitine [cytosol] + Na+ [cytosol] -> Na+ [extracellular] + (9E)-octadecenoylcarnitine [extracellular] Closed in the default model.

3773. Transport of Elaidic Carnitine (MAR11269)
   (9E)-octadecenoylcarnitine [extracellular] <-> (9E)-octadecenoylcarnitine [cytosol]

3774. Transport of Elaidic Carnitine by Diffusion (MAR10178)
   (9E)-octadecenoylcarnitine [cytosol] -> (9E)-octadecenoylcarnitine [extracellular] Closed in the default model.

3775. Transport of Tetradecanoyl Carnitine, Sodium Symport (MAR09961), EC 3.1.1.4
   Na+ [cytosol] + tetradecenoylcarnitine(5) [cytosol] -> Na+ [extracellular] + tetradecenoylcarnitine(5) [extracellular] Closed in the default model.

3776. Transport of Tetradecanoyl Carnitine (MAR11280)
   tetradecenoylcarnitine(5) [extracellular] <-> tetradecenoylcarnitine(5) [cytosol]

3777. Transport of 12-Hydroperoxyeicosa-5, 8, 10, 14-Tetraenoate, by FATP (MAR09962), EC 3.1.1.4
   12(S)-HPETE [cytosol] + ATP [cytosol] + H2O [cytosol] -> 12(S)-HPETE [extracellular] + ADP [cytosol] + H+ [cytosol] + Pi [cytosol]
   Evidence: PMID 9831619, 5555776, 23104810 Closed in the default model.

3778. Transport of 12-Hydroperoxyeicosa-5, 8, 10, 14-Tetraenoate, by Diffusion (MAR11569)
   12(S)-HPETE [extracellular] -> 12(S)-HPETE [cytosol]
   Evidence: PMID 17494091, 17164132, 8593700

3779. Transport of 15(S)-HPETE, Active Transport (MAR09963), EC 3.1.1.4
   15(S)-HPETE [cytosol] + ATP [cytosol] + H2O [cytosol] -> ADP [cytosol] + H+ [cytosol] + Pi [cytosol] + 15(S)-HPETE [extracellular]
   Evidence: PMID 23104810 Closed in the default model.

3780. Transport of 15(S)-HPETE, Diffusion (MAR11570)
   15(S)-HPETE [extracellular] -> 15(S)-HPETE [cytosol]
   Evidence: PMID 17494091, 17164132, 8593700

3781. Transport of 5-Amino-4-Oxopentanoate, Proton Symport (MAR09985), EC 3.1.1.4
   5-aminolevulinate [cytosol] + 2 H+ [cytosol] -> 2 H+ [extracellular] + 5-aminolevulinate [extracellular]
   Evidence: PMID 11752223 Closed in the default model.

3782. 5-Aminolevulinate Transport in via Proton Symport (MAR11307)
   H+ [extracellular] + 5-aminolevulinate [extracellular] -> 5-aminolevulinate [cytosol] + H+ [cytosol]
   Evidence: PMID 21749716
   MetaNetX MNXR95061

3783. Transport of 11, 12-EET, FATP (MAR10146)
   11,12-EET [cytosol] + ATP [cytosol] + H2O [cytosol] -> ADP [cytosol] + H+ [cytosol] + Pi [cytosol] + 11,12-EET [extracellular]
   Evidence: PMID 23104810 Closed in the default model.

3784. Transport of 11, 12-EET, Diffusion (MAR11574)
   11,12-EET [extracellular] -> 11,12-EET [cytosol]
   Evidence: PMID 17494091, 17164132, 8593700

3785. Transport of 14, 15-EET, Active Transport (MAR10147)
   14,15-EET [cytosol] + ATP [cytosol] + H2O [cytosol] -> ADP [cytosol] + H+ [cytosol] + Pi [cytosol] + 14,15-EET [extracellular]
   Evidence: PMID 9831619, 5555776, 23104810 Closed in the default model.

3786. Transport of 14, 15-EET, Diffusion (MAR11575)
   14,15-EET [extracellular] -> 14,15-EET [cytosol]
   Evidence: PMID 17494091, 17164132, 8593700

3787. Transport of 12S-HHT, FATP (MAR10154)
   12(S)-HHT [cytosol] + ATP [cytosol] + H2O [cytosol] -> ADP [cytosol] + H+ [cytosol] + Pi [cytosol] + 12(S)-HHT [extracellular]
   Evidence: PMID 24653705, 9831619, 5555776, 23104810

3788. Transport of 12S-HHT by Diffusion (MAR11576)
   12(S)-HHT [extracellular] -> 12(S)-HHT [cytosol]
   Evidence: PMID 17494091, 17164132, 8593700 Closed in the default model.

3789. Transport of 15-Hydroxy- (8Z, 11Z, 13E)-Eicosatrienoate, Active Transport (MAR10165)
   15(S)-HETrE [cytosol] + ATP [cytosol] + H2O [cytosol] -> ADP [cytosol] + H+ [cytosol] + Pi [cytosol] + 15(S)-HETrE [extracellular]
   Evidence: PMID 24653705, 9831619, 5555776, 23104810

3790. Transport of 15-Hydroxy- (8Z, 11Z, 13E)-Eicosatrienoate, Active (MAR11578)
   ATP [cytosol] + H2O [cytosol] + 15(S)-HETrE [extracellular] -> 15(S)-HETrE [cytosol] + ADP [cytosol] + H+ [cytosol] + Pi [cytosol]
   Genes: SLC27A5 or SLC27A6 or SLC27A1 or SLC27A2 or SLC27A3 or SLC27A4
   Evidence: PMID 16868315, 17901542, 16357361, 17495600 Closed in the default model.

3791. Transport of 15(S)-HEPE, Active Transport (MAR10171)
   15(S)-HEPE [cytosol] + ATP [cytosol] + H2O [cytosol] -> ADP [cytosol] + H+ [cytosol] + Pi [cytosol] + 15(S)-HEPE [extracellular]
   Evidence: PMID 24653705, 9831619, 5555776, 23104810 Closed in the default model.

3792. Transport of 15(S)-HEPE, Diffusion (MAR11579)
   15(S)-HEPE [extracellular] -> 15(S)-HEPE [cytosol]
   Evidence: PMID 17494091, 17164132, 8593700

3793. Transport of 14, 15-DIHETE, Active Transport (MAR10173)
   14,15-DiHETE [cytosol] + ATP [cytosol] + H2O [cytosol] -> ADP [cytosol] + H+ [cytosol] + Pi [cytosol] + 14,15-DiHETE [extracellular]
   Evidence: PMID 24653705, 9831619, 5555776, 23104810

3794. Transport of 14, 15-DIHETE, Diffusion (MAR11580)
   14,15-DiHETE [extracellular] -> 14,15-DiHETE [cytosol]
   Evidence: PMID 17494091, 17164132, 8593700 Closed in the default model.

3795. Malonate Transport, Antiport with Chloride (MAR10361)
   chloride [extracellular] + malonate [cytosol] -> chloride [cytosol] + malonate [extracellular]
   Evidence: PMID 3627105 Closed in the default model.

3796. Secretion of P-Cresol Sulfate (MAR10466)
   P-Cresol Sulfate [cytosol] -> P-Cresol Sulfate [extracellular]
   Evidence: PMID 21343587

3797. Uptake of P-Cresol Sulfate (MAR10467)
   P-Cresol Sulfate [extracellular] -> P-Cresol Sulfate [cytosol]
   Evidence: PMID 21343587 Closed in the default model.

3798. 3-Hydroxycinnamic Acid Uptake (MAR10468)
   3-Hydroxycinnamic Acid [extracellular] -> 3-Hydroxycinnamic Acid [cytosol]
   Evidence: PMID 12904817 Closed in the default model.

3799. 3-Hydroxycinanmic Acid Secretion (MAR10469)
   3-Hydroxycinnamic Acid [cytosol] -> 3-Hydroxycinnamic Acid [extracellular]
   Evidence: PMID 12904817 Closed in the default model.

3800. 3-Hydroxyphenylpropionic Acid Uptake (MAR10470)
   3-Hydroxyphenylpropionic Acid (3-Hppa) [extracellular] -> 3-Hydroxyphenylpropionic Acid (3-Hppa) [cytosol]
   Evidence: PMID 12904817, 12663291 Closed in the default model.

3801. 3-Hydroxyphenylpropionic Acid Secretion (MAR10471)
   3-Hydroxyphenylpropionic Acid (3-Hppa) [cytosol] -> 3-Hydroxyphenylpropionic Acid (3-Hppa) [extracellular]
   Evidence: PMID 12904817, 12663291 Closed in the default model.

3802. Transport of L-Normetanephrine (MAR10479)
   normetanephrine [extracellular] -> normetanephrine [cytosol]
   Evidence: PMID 24870542 Closed in the default model.

3803. L-Normetanephrine Seceretion via Secretory Vesicle (ATP Driven) (MAR11314)
   2 ATP [cytosol] + 2 H2O [cytosol] + 3 normetanephrine [cytosol] -> 2 ADP [cytosol] + 2 H+ [cytosol] + 2 Pi [cytosol] + 3 normetanephrine [extracellular]
   Evidence: PMID 21749716
   MetaNetX MNXR102002

3804. N-Acetylneuraminate Proton Symport (MAR11308), EC 3.1.4.12
   H+ [extracellular] + N-acetylneuraminate [extracellular] -> H+ [cytosol] + N-acetylneuraminate [cytosol]
   Evidence: PMID 21749716
   Rhea 28989, 28987; MetaNetX MNXR95291 Closed in the default model.

3805. N-Acetylneuraminate Export (MAR11323)
   N-acetylneuraminate [cytosol] -> N-acetylneuraminate [extracellular]
   Evidence: PMID 25901891
   Rhea 28992, 28991

3806. Transport of 1-Phosphatidyl-1D-Myo-Inositol (MAR11583)
   PI pool [cytosol] -> PI pool [extracellular]
   Evidence: PMID 8145081 Closed in the default model.

3807. Transport of 1-Phosphatidyl-1D-Myo-Inositol, Vescicular (MAR11649), EC 3.6.3.44, 3.6.3.1
   PI pool [extracellular] -> PI pool [cytosol]
   Evidence: PMID 10856719

3808. Transport of 1-Palmitoylglycerophosphoinositol (MAR11584)
   1-Palmitoylglycerophosphoinositol [cytosol] -> 1-Palmitoylglycerophosphoinositol [extracellular]
   Evidence: PMID 8145081 Closed in the default model.

3809. Transport of 1-Palmitoylglycerophosphoinositol, Vescicular (MAR11651)
   1-Palmitoylglycerophosphoinositol [extracellular] -> 1-Palmitoylglycerophosphoinositol [cytosol]
   Evidence: PMID 10856719 Closed in the default model.

3810. Transport of 1-Arachidonoylglycerophosphoinositol (MAR11585)
   1-Arachidonoylglycerophosphoinositol [cytosol] -> 1-Arachidonoylglycerophosphoinositol [extracellular]
   Evidence: PMID 8145081 Closed in the default model.

3811. Transport of 1-Arachidonoylglycerophosphoinositol, Vescicular (MAR11650)
   1-Arachidonoylglycerophosphoinositol [extracellular] -> 1-Arachidonoylglycerophosphoinositol [cytosol]
   Evidence: PMID 10856719 Closed in the default model.

3812. Transport of 1-Stearoylglycerophosphoinositol (MAR11586)
   1-Stearoylglycerophosphoinositol [cytosol] -> 1-Stearoylglycerophosphoinositol [extracellular]
   Evidence: PMID 8145081 Closed in the default model.

3813. Transport of 1-Stearoylglycerophosphoinositol, Vescicular (MAR11652)
   1-Stearoylglycerophosphoinositol [extracellular] -> 1-Stearoylglycerophosphoinositol [cytosol]
   Evidence: PMID 10856719 Closed in the default model.

3814. Transport of 1-Docosahexenoylglycerophosphocholine (Delta 4, 7, 10, 13, 16, 19), Sn1-Lpc (22:6) (MAR11587), EC 3.6.3.44, 3.6.3.1
   ATP [cytosol] + H2O [cytosol] + 1-Docosahexenoylglycerophosphocholine (Delta 4, 7, 10, 13, 16, 19), Sn1-Lpc (22:6) [cytosol] -> ADP [cytosol] + H+ [cytosol] + Pi [cytosol] + 1-Docosahexenoylglycerophosphocholine (Delta 4, 7, 10, 13, 16, 19), Sn1-Lpc (22:6) [extracellular]
   Genes: ABCB4 or ATP8B1 or ATP8B2 or ABCA1 or ATP10A
   Evidence: PMID 9070263, 11355874, 25947375 Closed in the default model.

3815. Transport of 1-Docosahexenoylglycerophosphocholine (Delta 4, 7, 10, 13, 16, 19), Sn1-Lpc (22:6), Vescicular (MAR11674), EC 3.6.3.44, 3.6.3.1
   1-Docosahexenoylglycerophosphocholine (Delta 4, 7, 10, 13, 16, 19), Sn1-Lpc (22:6) [extracellular] -> 1-Docosahexenoylglycerophosphocholine (Delta 4, 7, 10, 13, 16, 19), Sn1-Lpc (22:6) [cytosol]
   Evidence: PMID 10856719 Closed in the default model.